Primary bile acid biosynthesis in [Clostridium] sp. 2789STDY5834924 (metagenomic species pangenome msp_0906)
Subsystem of Gut microbiome atlas model msp_0906, a genome-scale metabolic model of [Clostridium] sp. 2789STDY5834924 (metagenomic species pangenome msp_0906). It holds 4 reactions.
The model file names no subsystems; reactions are grouped by the subsystem or pathway that their identifiers have in BiGG, VMH, KEGG or MetaCyc, so a group may be only a fragment of its pathway.

reaction | equation | compartment | EC | gene rule | PMID
rxn02015: Taurocholate amidohydrolase | H2O + Taurocholate ⇌ Taurine + Cholate | cytosol | 3.5.1.24 | - | -
rxn02796: chenodeoxycholoyltaurine amidohydrolase | H2O + Taurochenodeoxycholate ⇌ Taurine + Chenodiol | cytosol | 3.5.1.24, 3.5.1.74 | - | -
rxn02795: Glycochenodeoxycholate amidohydrolase | H2O + Glycochenodeoxycholate ⇌ Glycine + Chenodiol | cytosol | 3.5.1.24 | - | -
rxn04068: Glycocholate amidohydrolase | H2O + Glycocholate ⇌ Glycine + Cholate | cytosol | 3.5.1.24 | - | -